Propanoate metabolism in Mannheimia succiniciproducens (strain MBEL55E)
Subsystem of Path2Models BMID000000141499, a genome-scale metabolic model of Mannheimia succiniciproducens (strain MBEL55E). It holds 10 reactions and 14 genes.
The model assigns no subsystems; reactions are grouped by the KEGG pathway of their KEGG reaction, so a group may be only a fragment of its pathway. Arrows are two-way because the pipeline did not curate directions.

reaction | equation | compartment | EC | gene rule | PMID
glycerone-phosphate phosphate-lyase (methylglyoxal-forming) | methylglyoxal + phosphate <-> glycerone phosphate | intracellular | 4.2.3.3 | MS0839 or MetaCyc_GHGM_867_MONOMER | -
Propane-1,2-diol:NAD+ oxidoreductase | H(+) + NADH(2-) + (S)-lactaldehyde <-> propane-1,2-diol + NAD(+) | intracellular | 1.1.1.77 | MS2325 | -
Propane-1,3-diol:NAD+ 1-oxidoreductase | H(+) + NADH(2-) + propanal <-> propan-1-ol + NAD(+) | intracellular | 1.1.1.1, 1.1.1.202 | MetaCyc_GHGM_2249_MONOMER | -
Acetyl-CoA:carbon-dioxide ligase (ADP-forming) | H(+) + malonyl-CoA(5-) + ADP + phosphate <-> acetyl-CoA(4-) + ATP + bicarbonate | intracellular | 6.4.1.2 | MS0768 or MS1174 or MS1788 or MS1789 | -
(2S,3R)-3-Hydroxybutane-1,2,3-tricarboxylate hydro-lyase | (2S,3R)-3-hydroxybutane-1,2,3-tricarboxylate <-> (Z)-but-2-ene-1,2,3-tricarboxylate + H2O | intracellular | 4.2.1.99 | MS2369 | -
ATP:propanoate phosphotransferase | ATP + propionate <-> propanoyl phosphate + ADP | intracellular | 2.7.2.1, 2.7.2.15 | MS0999 | -
propanoyl-CoA:phosphate propanoyltransferase | CoA + propanoyl phosphate <-> propionyl-CoA(4-) + phosphate | intracellular | 2.3.1.8, 2.3.1.n10 | MS0998 | -
propanoyl-CoA:formate C-propanoyltransferase | formate + propionyl-CoA(4-) <-> CoA + 2-oxobutanoate | intracellular | 2.3.1.54 | MS0401 | -
Succinate:CoA ligase (ADP-forming) | ADP + phosphate + succinyl-CoA(5-) <-> CoA + succinate(2-) + ATP | intracellular | 6.2.1.4, 6.2.1.5 | MS1351 or MS1352 | -
Succinate:CoA ligase (GDP-forming) | H(+) + CoA + succinate(2-) + GTP <-> GDP(2-) + phosphate + succinyl-CoA(5-) | intracellular | 6.2.1.4 | MS1351 or MS1352 | -

Genes: MS1351, MS1352, MS0839, MetaCyc_GHGM_867_MONOMER, MS2325, MS0768, MS1174, MS1788, MS1789, MS0998, MS0401, MS2369, MS0999, MetaCyc_GHGM_2249_MONOMER